One subsystem of Gut microbiome atlas model msp_0138, a genome-scale metabolic model of Bifidobacterium pseudocatenulatum (metagenomic species pangenome msp_0138): 12 reactions.
The model file names no subsystems; reactions are grouped by the subsystem or pathway that their identifiers have in BiGG, VMH, KEGG or MetaCyc, so a group may be only a fragment of its pathway.

1. Acetyl-CoA:acetyl-CoA C-acetyltransferase, EC 2.3.1.16, 2.3.1.9
   CoA + Acetoacetyl-CoA → 2 Acetyl-CoA  (cytosol)

2. Palmitoyl-CoA:oxygen 2-oxidoreductase, EC 1.3.3.6, 1.3.99.3, 1.3.99.13, 1.3.99.-
   FADH2 + (2E)-Hexadecenoyl-CoA → FAD + Palmitoyl-CoA  (cytosol)

3. (S)-3-Hydroxybutanoyl-CoA hydro-lyase, EC 4.2.1.17
   (S)-3-Hydroxybutyryl-CoA ⇌ H2O + Crotonyl-CoA  (cytosol)

4. Butanoyl-CoA:oxygen 2-oxidoreductase, EC 1.3.3.6, 1.3.99.2, 1.3.99.3, 1.3.99.-
   Crotonyl-CoA + FADH2 → FAD + Butyryl-CoA  (cytosol)

5. Glutaryl-CoA:(acceptor) 2,3-oxidoreductase (decarboxylating), EC 1.3.99.7
   CO2 + Crotonyl-CoA + FADH2 → FAD + H+ + Glutaryl-CoA  (cytosol)

6. Octanoyl-CoA:oxygen 2-oxidoreductase, EC 1.3.3.6, 1.3.99.3, 1.3.99.13, 1.3.99.-
   FADH2 + (2E)-Octenoyl-CoA → FAD + Octanoyl-CoA  (cytosol)

7. Lauroyl-CoA:(acceptor) 2,3-oxidoreductase, EC 1.3.3.6, 1.3.99.3, 1.3.99.13, 1.3.99.-
   FADH2 + (2E)-Dodecenoyl-CoA → FAD + Lauroyl-CoA  (cytosol)

8. Tetradecanoyl-CoA:(acceptor) 2,3-oxidoreductase, EC 1.3.3.6, 1.3.99.3, 1.3.99.13, 1.3.99.-
   FADH2 + (2E)-Tetradecenoyl-CoA → FAD + Myristoyl-CoA  (cytosol)

9. Hexanoyl-CoA:(acceptor) 2,3-oxidoreductase, EC 1.3.3.6, 1.3.99.2, 1.3.99.3, 1.3.99.13, 1.3.99.-
   FADH2 + (2E)-Hexenoyl-CoA → FAD + Hexanoyl-CoA  (cytosol)

10. Decanoyl-CoA:(acceptor) 2,3-oxidoreductase, EC 1.3.3.6, 1.3.99.3, 1.3.99.13, 1.3.99.-
   FADH2 + (2E)-Decenoyl-CoA → FAD + Decanoyl-CoA  (cytosol)

11. primary_alcohol:NAD+ oxidoreductase, EC 1.1.1.1, 1.1.1.71
   NADH + H+ + RCHO → NAD + 1-Alcohol  (cytosol)

12. Rubredoxin:NAD+ oxidoreductase, EC 1.18.1.1, 1.18.1.4
   NAD + Reduced rubredoxin ⇌ NADH + H+ + Oxidized rubredoxin  (cytosol)

Subsystem: Fatty Acid Degradation